KBase model GCF_000027305.1: Fatty acid biosynthesis
Organism: Haemophilus influenzae Rd KW20
29 reactions and 10 genes.
The model file names no subsystems; reactions are grouped by the subsystem or pathway that their identifiers have in BiGG, VMH, KEGG or MetaCyc, so a group may be only a fragment of its pathway.

1. biotin-carboxyl-carrier-protein:carbon-dioxide ligase (ADP-forming) (rxn06672_c0), EC 6.3.4.14
   ATP + H2CO3 + Holo-[carboxylase] ⇌ ADP + Phosphate + H+ + Carboxybiotin-carboxyl-carrier protein  (cytosol)
   Genes: HI0972 and HI0971 and HI0220.1
   KEGG R04385

2. Dodecanoyl-[acyl-carrier protein]:malonyl-CoA C-acyltransferase(decarboxylating, oxoacyl- and enoyl-reducing) (rxn05324_c0), EC 1.3.1.9, 2.3.1.86
   NADH + 2 H+ + (2E)-Dodecenoyl-[acp] → NAD + Dodecanoyl-ACP  (cytosol)
   Genes: HI1734
   KEGG R04724

3. dodecanoyl-[acyl-carrier-protein]:malonyl-[acyl-carrier-protein] C-acyltransferase (decarboxylating) (rxn05345_c0), EC 2.3.1.179, 2.3.1.180, 2.3.1.41
   Dodecanoyl-ACP + Malonyl-acyl-carrierprotein- → CO2 + 3-oxotetradecanoyl-acp + ACP  (cytosol)
   Genes: HI0157 or HI1533
   KEGG R04726

4. (3R)-3-Hydroxytetradecanoyl-[acyl-carrier-protein]:NADP+ oxidoreductase (rxn05342_c0), EC 1.1.1.100, 2.3.1.85, 2.3.1.86
   NADP + HMA ⇌ NADPH + 3-oxotetradecanoyl-acp  (cytosol)
   Genes: HI0155
   KEGG R04566

5. [Acyl-carrier-protein] acetyltransferase (rxn05458_c0)
   CoA + H+ + hexadecanoyl-acp ⇌ Palmitoyl-CoA + ACP  (cytosol)
   Genes: HI0156

6. Malonyl-CoA:[acyl-carrier-protein] S-malonyltransferase (rxn05465_c0), EC 2.3.1.39, 2.3.1.85, 2.3.1.86
   H+ + Malonyl-CoA + ACP ⇌ CoA + Malonyl-acyl-carrierprotein-  (cytosol)
   Genes: HI0156
   KEGG R01626

7. butyryl-[acyl-carrier protein]:malonyl-[acyl-carrier-protein] C-acyltransferase (decarboxylating) (rxn05346_c0), EC 2.3.1.179, 2.3.1.180, 2.3.1.41
   Butyryl-ACP + Malonyl-acyl-carrierprotein- → CO2 + 3-Oxohexanoyl-[acp] + ACP  (cytosol)
   Genes: HI0157 or HI1533
   KEGG R04952

8. (3R)-3-Hydroxyhexanoyl-[acyl-carrier-protein]:NADP+ oxidoreductase (rxn05337_c0), EC 1.1.1.100, 2.3.1.85, 2.3.1.86
   NADP + D-3-Hydroxyhexanoyl-[acp] ⇌ NADPH + 3-Oxohexanoyl-[acp]  (cytosol)
   Genes: HI0155
   KEGG R04953

9. acetyl-CoA:[acyl-carrier-protein] S-acetyltransferase (rxn05349_c0), EC 2.3.1.179, 2.3.1.180, 2.3.1.38
   Acetyl-CoA + ACP ⇌ CoA + Acetyl-ACP  (cytosol)
   Genes: HI0157
   KEGG R01624

10. Acyl-[acyl-carrier-protein]:malonyl-[acyl-carrier-protein] C-acyltransferase (decarboxylating) (rxn05347_c0), EC 2.3.1.179, 2.3.1.180, 2.3.1.41
   Malonyl-acyl-carrierprotein- + Acetyl-ACP → CO2 + Acetoacetyl-ACP + ACP  (cytosol)
   Genes: HI0157 or HI1533
   KEGG R04355

11. (3R)-3-Hydroxybutanoyl-[acyl-carrier protein]:NADP+ oxidoreductase (rxn05339_c0), EC 1.1.1.100, 2.3.1.85, 2.3.1.86
   NADP + (R)-3-Hydroxybutanoyl-[acyl-carrier protein] ⇌ NADPH + Acetoacetyl-ACP  (cytosol)
   Genes: HI0155
   KEGG R04533

12. fatty-acyl-ACP synthase (n-C14:0ACP), mitochondrial (rxn09436_c0)
   H2O + 2 NADP + CO2 + Myristoyl-ACP + ACP → 2 NADPH + 2 H+ + Dodecanoyl-ACP + Malonyl-acyl-carrierprotein-  (cytosol)

13. hexanoyl-[acyl-carrier protein]:malonyl-[acyl-carrier-protein] C-acyltransferase (decarboxylating) (rxn05350_c0), EC 2.3.1.179, 2.3.1.180, 2.3.1.41
   H+ + Hexanoyl-ACP + Malonyl-acyl-carrierprotein- → CO2 + 3-oxooctanoyl-acp + ACP  (cytosol)
   Genes: HI0157 or HI1533
   KEGG R04957

14. (3R)-3-Hydroxyoctanoyl-[acyl-carrier-protein]:NADP+ oxidoreductase (rxn05341_c0), EC 1.1.1.100, 2.3.1.85, 2.3.1.86
   NADP + (R)-3-Hydroxyoctanoyl-[acyl-carrier protein] ⇌ NADPH + H+ + 3-oxooctanoyl-acp  (cytosol)
   Genes: HI0155
   KEGG R04536

15. Decanoyl-[acyl-carrier protein]:malonyl-[acyl-carrier-protein] C-acyltransferase (decarboxylating) (rxn05348_c0), EC 2.3.1.179, 2.3.1.180, 2.3.1.41
   Decanoyl-ACP + Malonyl-acyl-carrierprotein- → CO2 + 3-oxododecanoyl-acp + ACP  (cytosol)
   Genes: HI0157 or HI1533
   KEGG R04963

16. (3R)-3-Hydroxydodecanoyl-[acyl-carrier-protein]:NADP+ oxidoreductase (rxn05340_c0), EC 1.1.1.100, 2.3.1.85, 2.3.1.86
   NADP + D-3-Hydroxydodecanoyl-[acp] ⇌ NADPH + 3-oxododecanoyl-acp  (cytosol)
   Genes: HI0155
   KEGG R04964

17. Tetradecanoyl-[acyl-carrier protein]:malonyl-[acyl-carrier-protein] C-acyltransferase (decarboxylating) (rxn05344_c0), EC 2.3.1.179, 2.3.1.180, 2.3.1.41
   Myristoyl-ACP + Malonyl-acyl-carrierprotein- → CO2 + 3-oxohexadecanoyl-acp + ACP  (cytosol)
   Genes: HI0157 or HI1533
   KEGG R04968

18. (3R)-3-Hydroxypalmitoyl-[acyl-carrier-protein]:NADP+ oxidoreductase (rxn05336_c0), EC 1.1.1.100, 2.3.1.85, 2.3.1.86
   NADP + R-3-hydroxypalmitoyl-acyl-carrierprotein- ⇌ NADPH + 3-oxohexadecanoyl-acp  (cytosol)
   Genes: HI0155
   KEGG R04543

19. Octanoyl-[acyl-carrier protein]:malonyl-[acyl-carrier-protein] C-acyltransferase (decarboxylating) (rxn05343_c0), EC 2.3.1.179, 2.3.1.180, 2.3.1.41
   Octanoyl-ACP + Malonyl-acyl-carrierprotein- → CO2 + 3-oxodecanoyl-acp + ACP  (cytosol)
   Genes: HI0157 or HI1533
   KEGG R04960

20. (3R)-3-Hydroxydecanoyl-[acyl-carrier-protein]:NADP+ oxidoreductase (rxn05338_c0), EC 1.1.1.100, 2.3.1.85, 2.3.1.86
   NADP + (R)-3-Hydroxydecanoyl-[acyl-carrier protein] ⇌ NADPH + H+ + 3-oxodecanoyl-acp  (cytosol)
   Genes: HI0155
   KEGG R04534

21. Decanoyl-[acyl-carrier protein]:malonyl-CoA C-acyltransferase(decarboxylating, oxoacyl- and enoyl-reducing) (rxn05327_c0), EC 1.3.1.9, 2.3.1.86
   NADH + 2 H+ + (2E)-Decenoyl-[acp] → NAD + Decanoyl-ACP  (cytosol)
   Genes: HI1734
   KEGG R04961

22. Butyryl-[acyl-carrier protein]:malonyl-CoA C-acyltransferase(decarboxylating, oxoacyl- and enoyl-reducing) (rxn05322_c0), EC 1.3.1.9, 2.3.1.86
   NADH + 2 H+ + But-2-enoyl-[acyl-carrier protein] → NAD + Butyryl-ACP  (cytosol)
   Genes: HI1734
   KEGG R04429

23. rxn07579 (rxn07579_c0), EC 1.3.1.-, 1.3.1.9
   NADH + H+ + (2E)-Octadecenoyl-[acp] ⇌ NAD + Stearoyl-[acyl-carrier protein]  (cytosol)
   Genes: HI1734
   KEGG R07765

24. fatty-acid--CoA ligase (hexadecenoate), peroxisomal (rxn09450_c0)
   ATP + CoA + hexadecenoate → PPi + AMP + Hexadecenoyl-CoA  (cytosol)
   Genes: HI0390.1 and HI0002

25. Octanoyl-[acyl-carrier protein]:malonyl-CoA C-acyltransferase(decarboxylating, oxoacyl- and enoyl-reducing) (rxn05325_c0), EC 1.3.1.9, 2.3.1.86
   NADH + H+ + (2E)-Octenoyl-[acp] → NAD + Octanoyl-ACP  (cytosol)
   Genes: HI1734
   KEGG R04958

26. Palmitate:CoA ligase (AMP-forming) (rxn00947_c0), EC 6.2.1.3
   ATP + CoA + Palmitate → PPi + AMP + H+ + Palmitoyl-CoA  (cytosol)
   Genes: HI0390.1 and HI0002
   KEGG R01280

27. Hexadecanoyl-[acyl-carrier protein]:malonyl-CoA C-acyltransferase(decarboxylating, oxoacyl- and enoyl-reducing) (rxn05328_c0), EC 1.3.1.9, 2.3.1.86
   NADH + H+ + (2E)-Hexadecenoyl-[acp] → NAD + hexadecanoyl-acp  (cytosol)
   Genes: HI1734
   KEGG R04969

28. Tetradecanoyl-[acyl-carrier protein]:malonyl-CoA C-acyltransferase(decarboxylating, oxoacyl- and enoyl-reducing) (rxn05323_c0), EC 1.3.1.9, 2.3.1.86
   NADH + 2 H+ + (2E)-Tetradecenoyl-[acp] → NAD + Myristoyl-ACP  (cytosol)
   Genes: HI1734
   KEGG R04966

29. Hexanoyl-[acyl-carrier protein]:malonyl-CoA C-acyltransferase(decarboxylating, oxoacyl- and enoyl-reducing) (rxn05326_c0), EC 1.3.1.9, 2.3.1.86
   NADH + H+ + (2E)-Hexenoyl-[acp] → NAD + Hexanoyl-ACP  (cytosol)
   Genes: HI1734
   KEGG R04955

Genes: HI0157, HI1533, HI0972, HI0971, HI0220.1, HI1734, HI0156, HI0155, HI0390.1, HI0002